One subsystem of KBase model GCF_001042405.1, a genome-scale metabolic model of Lactobacillus acetotolerans: 3 reactions.
The model file names no subsystems; reactions are grouped by the subsystem or pathway that their identifiers have in BiGG, VMH, KEGG or MetaCyc, so a group may be only a fragment of its pathway.

1. pyruvate:2-oxobutanoate acetaldehydetransferase (decarboxylating), EC 2.2.1.6
   Pyruvate + H+ + 2-Oxobutyrate → CO2 + 2-Aceto-2-hydroxybutanoate  (cytosol)

2. (R)-2,3-Dihydroxy-3-methylpentanoate hydro-lyase, EC 4.2.1.9
   2,3-Dihydroxy-3-methylvalerate → H2O + 3MOP  (cytosol)

3. L-Isoleucine:NAD+ oxidoreductase(deaminating), EC 1.4.1.9
   NADH + NH3 + H+ + 3MOP → H2O + NAD + L-Isoleucine  (cytosol)

Subsystem: Valine, leucine and isoleucine biosynthesis